867914.5 (emmamglass/PATHGENN): Porphyrin and chlorophyll metabolism
Organism: Staphylococcus aureus LAC
22 reactions and 31 genes.
The model file names no subsystems; reactions are grouped by the subsystem or pathway that their identifiers have in BiGG, VMH, KEGG or MetaCyc, so a group may be only a fragment of its pathway.
Identifiers like bpsa:BBU_1201 are KEGG genes, often of other species, which seem to stand in for this genome's matching genes.

1. CobT (rxn38087_c), EC 2.4.2.21
   Nicotinate ribonucleotide + Dimethylbenzimidazole <-> Niacin + alpha-Ribazole 5'-phosphate + H+  (cytosol)
   Genes: bpsa:BBU_1201

2. alpha-ribazole 5-phosphate phosphatase (rxn03150_c), EC 3.1.3.73
   H2O + alpha-Ribazole 5'-phosphate -> alpha-Ribazole + Phosphate  (cytosol)
   Genes: mye:AB431_19055 or thep:DYI95_010310

3. S-Adenosyl-L-Methionine:Cobalt-Precorrin-5B (C1)-Methyltransferase (rxn07587_c), EC 2.1.1.195
   Cobalt-precorrin 5B + S-Adenosyl-L-methionine <-> Cobalt-precorrin 6 + S-Adenosyl-homocysteine + H+  (cytosol)
   Genes: fpa:FPR_29210 or pth:PTH_0951 or fpr:FP2_02770

4. Uroporphyrinogen Methyltransferase (rxn35413_c), EC 2.1.1.107
   UroporphyrinogenIII + 2 S-Adenosyl-L-methionine <-> Precorrin 2 + 2 S-Adenosyl-homocysteine + H+  (cytosol)
   Genes: vpn:A21D_01517 or sac:SACOL2396

5. S-Adenosyl-L-methionine:uroporphyrin-III C-methyltransferase (rxn02774_c), EC 1.3.1.76
   NAD + Precorrin 2 <-> NADH + 2 H+ + Sirohydrochlorin  (cytosol)
   Genes: sac:SACOL2638

6. Anaerobic Cobalt Chelatase (rxn37661_c), EC 4.99.1.3
   Co2+ + Sirohydrochlorin <-> Cobalt-precorrin 2 + 2 H+  (cytosol)
   Genes: kal:KALB_1452 or scar:DWB96_02695

7. Sirohydrochlorin Ferrochelatase (rxn28987_c), EC 4.99.1.4
   Sirohydrochlorin + Fe2+ <-> Siroheme + 2 H+  (cytosol)
   Genes: sac:SACOL2638

8. Ferroxidase, Iron Ii:Oxygen Oxidoreductase (rxn31826_c), EC 1.16.3.1
   O2 + 4 H+ + 4 Fe2+ <-> 4 fe3 + 2 H2O  (cytosol)
   Genes: bsol:FSW04_14200 or boh:AKI39_23105

9. Hydrogenobyrinic-Acid-A,C-Diamide:Cobalt Cobalt-Ligase (Adp-Forming) (rxn10476_c), EC 6.6.1.2
   Hydrogenobyrinate diamide + H2O + ATP + Co2+ <-> Cob(II)yrinate diamide + ADP + Phosphate + 5 H+  (cytosol)
   Genes: meta:Y590_25770 or mmx:MmarC6_0756 or mbu:Mbur_0865

10. (S)-4-Amino-5-oxopentanoate 4,5-aminomutase (rxn38136_c), EC 5.4.3.8
   L-Glutamate1-semialdehyde <-> 5-Aminolevulinate  (cytosol)
   Genes: sac:SACOL1922 or sac:SACOL1714

11. 5-Aminolevulinate hydro-lyase(adding 5-aminolevulinate and (rxn28081_c), EC 4.2.1.24
   2 5-Aminolevulinate -> Porphobilinogen + 2 H2O + H+  (cytosol)
   Genes: sau:SA1492

12. (4-[2-carboxyethyl]-3-[carboxymethyl]pyrrol-2-yl)methyltransferase (hydrolysing) (rxn30743_c), EC 2.5.1.61, 4.3.1.8
   H2O + 4 Porphobilinogen -> 4 NH3 + Hydroxymethylbilane  (cytosol)
   Genes: sac:SACOL1717

13. Hydroxymethylbilane hydro-lyase(cyclizing) (rxn31104_c), EC 4.2.1.75
   Hydroxymethylbilane <-> H2O + UroporphyrinogenIII  (cytosol)
   Genes: sam:MW1613 or ial:IALB_0540

14. Uroporphyrinogen Iii Decarboxylase (rxn27432_c), EC 4.1.1.37
   4 H+ + UroporphyrinogenIII -> 4 CO2 + CoproporphyrinogenIII  (cytosol)
   Genes: sau:SA1652

15. Coproporphyrinogen-Iii:S-Adenosyl-L-Methionine Oxidoreductase(Decarboxylating) (rxn32318_c), EC 1.3.98.3, 1.3.99.22
   CoproporphyrinogenIII + 2 S-Adenosyl-L-methionine <-> ProtoporphyrinogenIX + 2 5'-Deoxyadenosine + 2 CO2 + 2 L-Methionine  (cytosol)
   Genes: cbv:U729_50 or bwh:A9C19_05950

16. Protoporphyrinogen Oxidase (Ppox) (rxn31241_c), EC 1.3.3.4
   3 O2 + 2 ProtoporphyrinogenIX <-> 6 H2O + 2 Protoporphyrin  (cytosol)
   Genes: sac:SACOL1887

17. FCLT (rxn30378_c), EC 4.99.1.1
   Protoporphyrin + Fe2+ <-> Heme + 2 H+  (cytosol)
   Genes: soo:FBF35_02515 or sau:SA1651

18. Heme O Biosynthesis (rxn38143_c), EC 2.5.1.-
   H2O + Heme + Farnesyldiphosphate <-> hemeO + PPi + H+  (cytosol)
   Genes: sah:SaurJH1_1198

19. RXN-10642 (rxn35415_c), EC 4.1.1.37
   UroporphyrinogenI + 4 H+ -> CoproporphyrinogenI + 4 CO2  (cytosol)
   Genes: sau:SA1652

20. precorrin-8X methylmutase (rxn04052_c), EC 5.4.1.2, 5.4.99.60
   Cobalt-precorrin 8 <-> Cobyrinate + H+  (cytosol)
   Genes: mic:Mic7113_1764

21. Precorrin 8X 11,12-methylmutase (rxn03512_c), EC 5.4.1.2, 5.4.99.61
   Precorrin 8 + 3 H+ <-> Hydrogenobyrinate  (cytosol)
   Genes: mic:Mic7113_1764

22. adenosylcobyric acid synthase (glutamine-hydrolysing) (rxn03540_c), EC 6.3.5.10
   Adenosyl cobyrinate diamide + 4 H2O + 4 ATP + 4 L-Glutamine <-> Adenosylcobyric acid + 4 ADP + 4 Phosphate + 4 L-Glutamate + 4 H+  (cytosol)
   Genes: lmx:LMOSLCC2372_1204